One subsystem of Path2Models BMID000000140277, a genome-scale metabolic model of Streptomyces violaceusniger Tu 4113: 4 reactions and 9 genes.
The model assigns no subsystems; reactions are grouped by the KEGG pathway of their KEGG reaction, so a group may be only a fragment of its pathway. Arrows are two-way because the pipeline did not curate directions.

- 2 H(+) + urea + H2O ⇌ CO(2) + 2 NH4(+) in the intracellular. Urea amidohydrolase (EC 3.5.1.5), encoded by Strvi_3542 or Strvi_3543 or Strvi_3544 or MetaCyc_GHK6_3336_MONOMER or MetaCyc_GHK6_3337_MONOMER or MetaCyc_GHK6_3338_MONOMER.
- 3 H(+) + urea-1-carboxylate + H2O ⇌ 2 CO(2) + 2 NH4(+) in the intracellular. urea-1-carboxylate amidohydrolase (EC 3.5.1.54), encoded by MetaCyc_GHK6_5995_MONOMER or MetaCyc_GHK6_5996_MONOMER.
- H2O + 4-amino-6-chloro-1,3,5-triazin-2-ol ⇌ 2 H(+) + ammelide + Cl(-) in the intracellular. 4-(ethylamino)-2-hydroxy-6-(isopropylamino)-1,3,5-triazine ethylaminohydrolase (EC 3.5.99.3), encoded by Strvi_2411.
- H(+) + 4-ethylamino-6-isopropylamino-1,3,5-triazin-2-ol + H2O ⇌ N-isopropylammelide + ethylamine in the intracellular. 4-(Ethylamino)-2-hydroxy-6-(isopropylamino)-1,3,5-triazine ethylaminohydrolase (EC 3.5.99.3), encoded by Strvi_2411.

Subsystem: Atrazine degradation